GCA_000024945.1 (dienerlab/2026_strain_course): phenylethylamine degradation I
Organism: an organism or community that the file does not name
19 reactions and 2 genes.

1. Tryptamine:oxygen oxidoreductase(deaminating)(flavin-containing) (rxn01564_c0), EC 1.4.3.4
   H2O + O2 + Tryptamine → H2O2 + NH3 + Indoleacetaldehyde  (cytosol)
   Genes: CP001820_1_23

2. Tyramine:oxygen oxidoreductase(deaminating)(flavin-containing) (rxn01715_c0), EC 1.4.3.4
   H2O + O2 + Tyramine → H2O2 + NH3 + 4-Hydroxyphenylacetaldehyde  (cytosol)
   Genes: CP001820_1_23

3. Aminoacetone:oxygen oxidoreductase(deaminating)(flavin-containing) (rxn01833_c0), EC 1.4.3.4
   H2O + O2 + Aminoacetone → H2O2 + NH3 + 2-Oxopropanal  (cytosol)
   Genes: CP001820_1_23

4. 4-[(1R)-2-Amino-1-hydroxyethyl]-1,2-benzenediol:oxygen oxidoreductase(deaminating)(flavin-containing) (rxn01836_c0), EC 1.4.3.4
   H2O + O2 + Arterenol → H2O2 + NH3 + 3,4-Dihydroxymandelaldehyde  (cytosol)
   Genes: CP001820_1_23

5. Phenethylamine:oxygen oxidoreductase (deaminating) (rxn01903_c0), EC 1.4.3.4
   H2O + O2 + Phenethylamine → H2O2 + NH3 + alpha-Tolualdehyde  (cytosol)
   Genes: CP001820_1_23

6. Phenylacetaldehyde:NAD+ oxidoreductase (rxn01840_c0), EC 1.2.1.39
   H2O + NAD + alpha-Tolualdehyde ⇌ H+ + NADH + PACT  (cytosol)
   Genes: CP001820_1_1384

7. 5-Hydroxytryptamine:oxygen oxidoreductase(deaminating)(flavin-containing) (rxn02081_c0), EC 1.4.3.4
   H2O + O2 + Serotonin → H2O2 + NH3 + 5-Hydroxyindoleacetaldehyde  (cytosol)
   Genes: CP001820_1_23

8. 4-[(1R)-1-Hydroxy-2-(methylamino)ethyl]-1,2-benzenediol:oxygen oxidoreductase(deaminating)(flavin-containing) (rxn02087_c0), EC 1.4.3.4
   H2O + O2 + L-Adrenaline → H2O2 + 3,4-Dihydroxymandelaldehyde + Methanamine  (cytosol)
   Genes: CP001820_1_23

9. N-Acetylputrescine:oxygen oxidoreductase(deaminating)(flavin-containing) (rxn02826_c0), EC 1.4.3.4
   H2O + O2 + N-Acetylputrescine → H2O2 + NH3 + N4-Acetylaminobutanal  (cytosol)
   Genes: CP001820_1_23

10. 4-(2-Aminoethyl)-1,2-benzenediol:oxygen oxidoreductase(deaminating)(flavin-containing) (rxn02993_c0), EC 1.4.3.4
   H2O + O2 + Dopamine → H2O2 + NH3 + Protocatechuatealdehyde  (cytosol)
   Genes: CP001820_1_23

11. N-Methylhistamine:oxygen oxidoreductase (deaminating) (copper-containing) (rxn03195_c0), EC 1.4.3.4
   H2O + O2 + 3-Methylhistamine → H2O2 + NH3 + Methylimidazoleacetaldehyde  (cytosol)
   Genes: CP001820_1_23

12. 3-Methoxytyramine:oxygen oxidoreductase (deaminating) (copper-containing) (rxn03342_c0), EC 1.4.3.4
   H2O + O2 + 3-Methoxytyramine → H2O2 + NH3 + 3-Methoxy-4-hydroxyphenylacetaldehyde  (cytosol)
   Genes: CP001820_1_23

13. L-Normetanephrine:oxygen oxidoreductase (deaminating) (copper-containing) (rxn03345_c0), EC 1.4.3.4
   H2O + O2 + L-Normetanephrine → H2O2 + NH3 + 3-Methoxy-4-hydroxyphenylglycolaldehyde  (cytosol)
   Genes: CP001820_1_23

14. L-Metanephrine:oxygen oxidoreductase (deaminating) (flavin-containing) (rxn03346_c0), EC 1.4.3.4
   H2O + O2 + L-Metanephrine → H2O2 + Methanamine + 3-Methoxy-4-hydroxyphenylglycolaldehyde  (cytosol)
   Genes: CP001820_1_23

15. 3-Hydroxykynurenamine:oxygen oxidoreductase(deaminating)(flavin-containing) (rxn03358_c0), EC 1.4.3.4
   O2 + 3-Hydroxykynurenamine → H2O2 + NH3 + Quinoline-4,8-diol  (cytosol)
   Genes: CP001820_1_23

16. 5-Hydroxykynurenamine:oxygen oxidoreductase(deaminating)(flavin-containing) (rxn03359_c0), EC 1.4.3.4
   O2 + 5-Hydroxykynurenamine → H2O2 + NH3 + Quinoline-4,6-diol  (cytosol)
   Genes: CP001820_1_23

17. didemethylcitalopram:oxygen oxidoreductase(deaminating)(flavin-containing) (rxn11875_c0), EC 1.4.3.4
   H2O + O2 + Didemethylcitalopram → H2O2 + NH3 + Citalopram aldehyde  (cytosol)
   Genes: CP001820_1_23

18. Citalopram:oxygen oxidoreductase(deaminating)(flavin-containing) (rxn12038_c0), EC 1.4.3.4
   H2O + O2 + Citalopram → H2O2 + Citalopram aldehyde + (CH3)2NH  (cytosol)
   Genes: CP001820_1_23

19. Demethylcitalopram:oxygen oxidoreductase(deaminating)(flavin-containing) (rxn12039_c0), EC 1.4.3.4
   H2O + O2 + Demethylcitalopram → H2O2 + Methanamine + Citalopram aldehyde  (cytosol)
   Genes: CP001820_1_23

Genes: CP001820_1_23, CP001820_1_1384